Drug metabolism - cytochrome P450 in Gardnerella vaginalis
Subsystem of 2702.97 (emmamglass/bacterialvaginosis_interactions), a genome-scale metabolic model of Gardnerella vaginalis. It holds 4 reactions and 2 genes.
The model file names no subsystems; reactions are grouped by the subsystem or pathway that their identifiers have in BiGG, VMH, KEGG or MetaCyc, so a group may be only a fragment of its pathway.
Gene identifiers with a prefix, such as abs:AZOBR_p1130155, appear to be sequence matches in KEGG and can belong to other species.

- Aldophosphamide + GSH <=> 4-Glutathionyl cyclophosphamide + H2O in the cytosol. 4-Glutathionyl Cyclophosphamide Hydrolase (EC 2.5.1.18), encoded by abs:AZOBR_p1130155.
- 2-Phenyl-1,3-propanediol monocarbamate + NAD <=> 3-Carbamoyl-2-phenylpropionaldehyde + NADH + H+ in the cytosol. 2-phenyl-1,3-propanediol monocarbamate:NAD+ oxidoreductase (EC 1.1.1.1), encoded by gvg:HMPREF0421_20841.
- 4-Hydroxy-5-phenyltetrahydro-1,3-oxazin-2-one + NAD => 5-Phenyl-1,3-oxazinane-2,4-dione + NADH + H+ in the cytosol. 4-hydroxy-5-phenyltetrahydro-1,3-oxazin-2-one:NAD+ oxidoreductase (EC 1.1.1.1), encoded by gvg:HMPREF0421_20841.
- NADH + H+ + Aldophosphamide <=> Alcophosphamide + NAD in the cytosol. alcophosphamide:NAD+ oxidoreductase (EC 1.1.1.1), encoded by gvg:HMPREF0421_20841.

Genes: abs:AZOBR_p1130155, gvg:HMPREF0421_20841